Pantoea.dispersa_27_model (LanCong07/maize): Valine, leucine and isoleucine degradation
Organism: Pantoea dispersa
3 reactions and 1 gene.
The model file names no subsystems; reactions are grouped by the subsystem or pathway that their identifiers have in BiGG, VMH, KEGG or MetaCyc, so a group may be only a fragment of its pathway.

- 3-Methylbut-2-enoyl-CoA + ATP + Bicarbonate → 3-Methylglutaconyl-CoA + ADP + Phosphate + H+ in the cytosol. MCTC_1, encoded by bin2_fa_148.
- 3-Methylglutaconyl-CoA + H2O ⇌ Hydroxymethylglutaryl CoA in the cytosol. Methylglutaconyl-CoA hydratase (EC 4.2.1.18), no gene assigned.
- 4-Methyl-2-oxopentanoate + CoA + NAD+ ⇌ CO2 + Isovaleryl-CoA + NADH in the cytosol. 2-oxoisovalerate dehydrogenase (acylating; 4-methyl-2-oxopentaoate) (EC 1.2.1.25), no gene assigned.